# Butanoate metabolism - Streptococcus agalactiae 138spar
KEGG pathway sagc00650
Organism: Streptococcus agalactiae 138spar (Prokaryotes > Bacteria > Bacilli > Streptococcus)
The steps and any description are KEGG's general ones. This genome's genes are matched to them by orthology.
Class: Metabolism > Carbohydrate metabolism

Reactions:
Acetyl-CoA <=> Acetoacetyl-CoA. 2 Acetyl-CoA <=> CoA + Acetoacetyl-CoA (R00238, EC 2.3.1.9). Catalysed by acetyl-CoA C-acetyltransferase: DN94_02625.
Acetoacetyl-CoA + Acetyl-CoA => (S)-3-Hydroxy-3-methylglutaryl-CoA. (S)-3-Hydroxy-3-methylglutaryl-CoA + CoA <=> Acetyl-CoA + H2O + Acetoacetyl-CoA (R01978, EC 2.3.3.10). Catalysed by hydroxymethylglutaryl-CoA synthase: DN94_05810.
Succinate semialdehyde => Succinate. Succinate semialdehyde + NAD+ + H2O <=> Succinate + NADH + H+ (R00713, EC 1.2.1.16). Catalysed by succinate-semialdehyde dehydrogenase / glutarate-semialdehyde dehydrogenase: DN94_05215.
Succinate semialdehyde => Succinate. Succinate semialdehyde + NADP+ + H2O <=> Succinate + NADPH + H+ (R00714, EC 1.2.1.16, 1.2.1.79). Catalysed by succinate-semialdehyde dehydrogenase / glutarate-semialdehyde dehydrogenase: DN94_05215.
Propan-2-ol <=> Acetone. Propan-2-ol + NAD+ <=> Acetone + NADH + H+ (R10703, EC 1.1.1.-). Catalysed by alcohol dehydrogenase: DN94_07315.
Pyruvate => Acetyl-CoA. Acetyl-CoA + Formate <=> CoA + Pyruvate (R00212, EC 2.3.1.54). Catalysed by formate C-acetyltransferase: DN94_07725.
Pyruvate => (S)-2-Acetolactate. (S)-2-Acetolactate + CO2 <=> 2 Pyruvate (R00226, EC 2.2.1.6). Catalysed by acetolactate synthase I/II/III large subunit: DN94_05560.
(S)-2-Acetolactate => (R)-Acetoin. (S)-2-Acetolactate <=> (R)-Acetoin + CO2 (R02948, EC 4.1.1.5). Catalysed by acetolactate decarboxylase: DN94_05555.
(R)-Acetoin <=> (R,R)-Butane-2,3-diol. (R,R)-Butane-2,3-diol + NAD+ <=> (R)-Acetoin + NADH + H+ (R02946, EC 1.1.1.4). Catalysed by meso-butanediol dehydrogenase / (S,S)-butanediol dehydrogenase / diacetyl reductase: DN94_02905.
Diacetyl => (R)-Acetoin. (R)-Acetoin + NAD+ <=> Diacetyl + NADH + H+ (R02855, EC 1.1.1.303). Catalysed by meso-butanediol dehydrogenase / (S,S)-butanediol dehydrogenase / diacetyl reductase: DN94_02905.
Diacetyl => (S)-Acetoin. Diacetyl + NADH + H+ <=> (S)-Acetoin + NAD+ (R09078, EC 1.1.1.304). Catalysed by meso-butanediol dehydrogenase / (S,S)-butanediol dehydrogenase / diacetyl reductase: DN94_02905.
(S)-Acetoin <=> (S,S)-Butane-2,3-diol. (S,S)-Butane-2,3-diol + NAD+ <=> (S)-Acetoin + NADH + H+ (R03707, EC 1.1.1.76). Catalysed by meso-butanediol dehydrogenase / (S,S)-butanediol dehydrogenase / diacetyl reductase: DN94_02905.
Butanal => Butanoyl-CoA. Butanal + CoA + NAD+ <=> Butanoyl-CoA + NADH + H+ (R01172, EC 1.2.1.10). Catalysed by acetaldehyde dehydrogenase / alcohol dehydrogenase: DN94_01260.
(S)-3-Hydroxybutanoyl-CoA <=> Acetoacetyl-CoA. (S)-3-Hydroxybutanoyl-CoA + NADP+ <=> Acetoacetyl-CoA + NADPH + H+ (R01976, EC 1.1.1.157). Catalysed by 3-hydroxybutyryl-CoA dehydrogenase: DN94_07475.
meso-2,3-Butanediol <=> (R)-Acetoin. meso-2,3-Butanediol + NAD+ <=> (R)-Acetoin + NADH + H+ (R10505, EC 1.1.1.-). Catalysed by meso-butanediol dehydrogenase / (S,S)-butanediol dehydrogenase / diacetyl reductase: DN94_02905.
